Transport, ABC system in an organism or community that the file does not name
Subsystem of SRR9206446.asm1 (Gibbons-Lab/2021_microbiome_course_data), a genome-scale metabolic model of an organism or community that the file does not name. It holds 7 reactions and 6 genes.
The model file names no subsystems; reactions are grouped by the subsystem or pathway that their identifiers have in BiGG, VMH, KEGG or MetaCyc, so a group may be only a fragment of its pathway.

reaction | equation | compartment | EC | gene rule | PMID
GABA transport via ABC system  periplasm | 4-Aminobutanoate [periplasm] + ATP [cytosol] + H2O [cytosol] => 4-Aminobutanoate [cytosol] + ADP [cytosol] + H+ [cytosol] + Phosphate [cytosol] | several | - | k141_8_6 | -
L Alaninylglutamate  LalaLglu  transport via ABC system  periplasm | L-alanine-L-glutamate [periplasm] + ATP [cytosol] + H2O [cytosol] => L-alanine-L-glutamate [cytosol] + ADP [cytosol] + H+ [cytosol] + Phosphate [cytosol] | several | - | k141_63_139 | -
Carnosine transport via ABC system  periplasm | ATP [cytosol] + L-Carnosine [periplasm] + H2O [cytosol] => ADP [cytosol] + L-Carnosine [cytosol] + H+ [cytosol] + Phosphate [cytosol] | several | - | k141_63_139 | -
Phenylacetaldehyde transport via ABC system  periplasm | ATP [cytosol] + H2O [cytosol] + Phenylacetaldehyde [periplasm] => ADP [cytosol] + H+ [cytosol] + Phenylacetaldehyde [cytosol] + Phosphate [cytosol] | several | - | k141_129_32 | -
Phenyl ethylamine transport via ABC system  periplasm | ATP [cytosol] + H2O [cytosol] + Phenethylamine [periplasm] => ADP [cytosol] + H+ [cytosol] + Phenethylamine [cytosol] + Phosphate [cytosol] | several | - | k141_129_32 | -
Siroheme transport via ABC system  periplasm to cytosol | ATP [cytosol] + H2O [cytosol] + Siroheme [periplasm] => ADP [cytosol] + H+ [cytosol] + Phosphate [cytosol] + Siroheme [cytosol] | several | - | k141_83_37 and k141_85_86 | -
Urea transport via ABC system (periplasm) | ATP [cytosol] + H2O [cytosol] + Urea [periplasm] => ADP [cytosol] + H+ [cytosol] + Phosphate [cytosol] + Urea [cytosol] | several | - | k141_85_33 | -

Genes: k141_8_6, k141_63_139, k141_129_32, k141_83_37, k141_85_86, k141_85_33